fatty acid alpha-oxidation II in an organism or community that the file does not name
Subsystem of Bacillota_E_sp_3 (MetabioinfomicsLab/Sanguineti_2025_code), a genome-scale metabolic model of an organism or community that the file does not name. It holds 25 reactions and 1 gene.

- H2O + NADP + 2,5-Dioxopentanoate <-> 2 H+ + NADPH + 2-Oxoglutarate in the cytosol. 2,5-dioxopentanoate:NADP+ 5-oxidoreductase (EC 1.2.1.3, 1.1.1.70), encoded by mca_mca_bin_173119_contig_106599_1041_2027. KEGG R00264; MetaNetX MNXR106443.
- H2O + NAD + Acetaldehyde -> 2 H+ + NADH + Acetate in the cytosol. Acetaldehyde:NAD+ oxidoreductase (EC 1.2.1.3, 1.1.1.70), encoded by mca_mca_bin_173119_contig_106599_1041_2027. KEGG R00710; MetaNetX MNXR95749.
- 2 H+ + NADH + beta-Alanine <-> H2O + NAD + 3-Aminopropanal in the cytosol. 3-aminopropanal:NAD+ oxidoreductase (EC 1.2.1.3, 1.1.1.70), encoded by mca_mca_bin_173119_contig_106599_1041_2027. KEGG R00904; MetaNetX MNXR95748.
- H2O + NAD + D-Glyceraldehyde -> 2 H+ + NADH + Glycerate in the cytosol. D-Glyceraldehyde:NAD+ oxidoreductase (EC 1.2.1.3, 1.1.1.70), encoded by mca_mca_bin_173119_contig_106599_1041_2027. KEGG R01752; MetaNetX MNXR100310.
- H2O + NADP + 4-Aminobutanal -> 2 H+ + NADPH + GABA in the cytosol. 4-Aminobutyraldehyde:NAD+ oxidoreductase (EC 1.2.1.3, 1.1.1.70), encoded by mca_mca_bin_173119_contig_106599_1041_2027. KEGG R01986; MetaNetX MNXR94991.
- H2O + NAD + 4-Aminobutanal -> 2 H+ + NADH + GABA in the cytosol. 4-aminobutanal:NAD+ 1-oxidoreductase (EC 1.2.1.3, 1.1.1.70), encoded by mca_mca_bin_173119_contig_106599_1041_2027. KEGG R02549; MetaNetX MNXR95191.
- H2O + NAD + Indoleacetaldehyde <-> 2 H+ + NADH + Indoleacetate in the cytosol. Indole-3-acetaldehyde:NAD+ oxidoreductase (EC 1.2.1.3, 1.1.1.70), encoded by mca_mca_bin_173119_contig_106599_1041_2027. KEGG R02678; MetaNetX MNXR95744.
- H2O + NAD + 2-Propyn-1-al <-> 2 H+ + NADH + Propynoate in the cytosol. 2-Propyn-1-al:NAD+ oxidoreductase (EC 1.2.1.3, 1.1.1.70), encoded by mca_mca_bin_173119_contig_106599_1041_2027. KEGG R02940; MetaNetX MNXR107839.
- 2 H2O + NAD + Glucurone -> 3 H+ + NADH + D-Glucarate in the cytosol. D-Glucuronolactone:NAD+ oxidoreductase (EC 1.2.1.3, 1.1.1.70), encoded by mca_mca_bin_173119_contig_106599_1041_2027. KEGG R02957; MetaNetX MNXR95753.
- H2O + NAD + 4-Trimethylammoniobutanal <-> 2 H+ + NADH + gamma-butyrobetaine in the cytosol. 4-Trimethylammoniobutanal:NAD+ 1-oxidoreductase (EC 1.2.1.3, 1.1.1.70), encoded by mca_mca_bin_173119_contig_106599_1041_2027. KEGG R03283; MetaNetX MNXR108074.
- H2O + NAD + Protocatechuatealdehyde <-> 2 H+ + NADH + Homoprotocatechuate in the cytosol. 3,4-Dihydroxyphenylacetaldehyde:NAD+ oxidoreductase (EC 1.2.1.3, 1.1.1.70), encoded by mca_mca_bin_173119_contig_106599_1041_2027. KEGG R03300; MetaNetX MNXR94831.
- H2O + NAD + 3-Oxo-2-methylpropanoate <-> 2 H+ + NADH + Methylmalonate in the cytosol. (S)-Methylmalonate semialdehyde:NAD+ oxidoreductase (EC 1.2.1.3, 1.1.1.70), encoded by mca_mca_bin_173119_contig_106599_1041_2027.
- H2O + NAD + Imidazole acetaldehyde <-> 2 H+ + NADH + 4-Imidazoleacetate in the cytosol. Imidazole acetaldehyde:NAD+ oxidoreductase (EC 1.2.1.3, 1.1.1.70), encoded by mca_mca_bin_173119_contig_106599_1041_2027. KEGG R04065; MetaNetX MNXR95745.
- H2O + NAD + 3alpha,7alpha-Dihydroxy-5beta-cholestan-26-al <-> 2 H+ + NADH + 3alpha,7alpha-Dihydroxy-5beta-cholestanate in the cytosol. 3alpha,7alpha-Dihydroxy-5beta-cholestan-26-al:NAD+ oxidoreductase (EC 1.2.1.3, 1.1.1.70), encoded by mca_mca_bin_173119_contig_106599_1041_2027. KEGG R04506; MetaNetX MNXR108934.
- H2O + NAD + 3,4-Dihydroxymandelaldehyde <-> 2 H+ + NADH + Dihydroxymandelic acid in the cytosol. 3,4-Dihydroxymandelaldehyde:NAD+ oxidoreductase (EC 1.2.1.3, 1.1.1.70), encoded by mca_mca_bin_173119_contig_106599_1041_2027. KEGG R04882; MetaNetX MNXR109188.
- H2O + NAD + 3-Methoxy-4-hydroxyphenylglycolaldehyde <-> 2 H+ + NADH + Vanillylmandelic acid in the cytosol. 3-Methoxy-4-hydroxyphenylglycolaldehyde:NAD+ oxidoreductase (EC 1.2.1.3, 1.1.1.70), encoded by mca_mca_bin_173119_contig_106599_1041_2027. KEGG R04891; MetaNetX MNXR109196.
- H2O + NAD + 5-Hydroxyindoleacetaldehyde <-> 2 H+ + NADH + 5-Hydroxyindoleacetate in the cytosol. 5-Hydroxyindoleacetaldehyde:NAD+ oxidoreductase (EC 1.2.1.3, 1.1.1.70), encoded by mca_mca_bin_173119_contig_106599_1041_2027. KEGG R04903; MetaNetX MNXR109205.
- H2O + NAD + N4-Acetylaminobutanal <-> 2 H+ + NADH + 4-Acetamidobutanoate in the cytosol. N4-Acetylaminobutanal:NAD+ oxidoreductase (EC 1.2.1.3, 1.1.1.70), encoded by mca_mca_bin_173119_contig_106599_1041_2027. KEGG R05050; MetaNetX MNXR101805.
- H2O + NAD + 2-Chloroethanal <-> 2 H+ + NADH + Chloroacetic acid in the cytosol. Chloroacetaldehyde:NAD+ oxidoreductase (EC 1.2.1.3, 1.1.1.70), encoded by mca_mca_bin_173119_contig_106599_1041_2027. KEGG R05286; MetaNetX MNXR109457.
- H2O + NAD + Perillaldehyde <-> 2 H+ + NADH + Perillic acid in the cytosol. Aldehyde:NAD+ oxidoreductase (EC 1.2.1.3, 1.1.1.70), encoded by mca_mca_bin_173119_contig_106599_1041_2027. KEGG R06366; MetaNetX MNXR110183.
- H2O + NAD + octanal <-> 2 H+ + NADH + octanoate in the cytosol. 1-octanal dehydrogenase (NAD+) (EC 1.2.1.3, 1.1.1.70), encoded by mca_mca_bin_173119_contig_106599_1041_2027. MetaNetX MNXR95760.
- H2O + NAD + 1-Octanal <-> 2 H+ + NADH + octanoate in the cytosol. fatty aldehyde dehydrogenase (EC 1.2.1.3, 1.1.1.70), encoded by mca_mca_bin_173119_contig_106599_1041_2027.
- H2O + NADP + Acetaldehyde -> 2 H+ + NADPH + Acetate in the cytosol. aldehyde dehydrogenase, putative / antiquitin, putative (EC 1.2.1.3, 1.1.1.70), encoded by mca_mca_bin_173119_contig_106599_1041_2027.
- H2O + NAD + 3-Butyn-1-al <-> 2 H+ + NADH + 3-Butynoate in the cytosol. 3-Butyn-1-al:NAD+ oxidoreductase (EC 1.2.1.3, 1.1.1.70), encoded by mca_mca_bin_173119_contig_106599_1041_2027.
- H2O + NAD + 2-Oxopropanal -> 2 H+ + NADH + Pyruvate in the cytosol. ALDEHYDE DEHYDROGENASE (EC 1.2.1.3, 1.1.1.70), encoded by mca_mca_bin_173119_contig_106599_1041_2027.